One subsystem of Draft network from reut, a genome-scale metabolic model of Ralstonia pseudosolanacearum GMI1000: 8 reactions and 8 genes.

1. glutamine-fructose-6-phosphate transaminase, EC 2.6.1.16
   f6p + gln -> glu + ga6p  (cytosol)
   Genes: RSc0178

2. phosphoglucosamine mutase, EC 5.4.2.10
   ga1p <-> ga6p  (cytosol)
   Genes: RSc1528

3. predicted acid phosphatase (NAcetyl-Dmannosamine), EC 3.1.3.-
   Phosphate + nadma <-> H2O + nadma6p  (cytosol)
   Genes: (RSc0523) or (no_ortholog) or (no_ortholog) or (RSc0278)

4. glucosamine-1-phosphate Nacetyltransferase, EC 2.3.1.157
   ga1p + Acetyl-CoA -> Coenzyme A + naga1p + H+  (cytosol)
   Genes: RSc0177

5. UDP-Nacetylglucosamine diphosphorylase, EC 2.7.7.23
   UTP C9H11N2O15P3 + naga1p -> Diphosphate + udpnag  (cytosol)
   Genes: RSc0177

6. UDP-Nacetylglucosamine 1-carboxyvinyltransfera se, EC 2.5.1.7
   pep + udpnag -> Phosphate + UDP-N-acetyl-3-O-(1-carboxyvinyl)-D-glucosamine + H+  (cytosol)
   Genes: RSc2953

7. UDP-Nacetylenolpyruvoylgl ucosamine reductase, EC 1.1.1.158
   Nicotinamide adenine dinucleotide phosphate - reduced + UDP-N-acetyl-3-O-(1-carboxyvinyl)-D-glucosamine + H+ -> udpnam + Nicotinamide adenine dinucleotide phosphate  (cytosol)
   Genes: RSc2550

8. UDP-Nacetylglucosamine 4-epimerase, EC 5.1.3.7
   udpnag <-> UDP-N-acetyl-D-galactosamine  (cytosol)

Subsystem: Aminosugars metabolism